525328.13 (emmamglass/bacterialvaginosis_interactions): Nicotinate and nicotinamide metabolism
Organism: Lactobacillus iners DSM 13335
13 reactions and 14 genes.
The model file names no subsystems; reactions are grouped by the subsystem or pathway that their identifiers have in BiGG, VMH, KEGG or MetaCyc, so a group may be only a fragment of its pathway.
Gene identifiers with a prefix, such as ljo:LJ_0824, appear to be sequence matches in KEGG and can belong to other species.

- ATP + NAD <=> NADP + ADP + H+ in the cytosol. Rxnbwi-19.X (EC 2.7.1.23), encoded by ljo:LJ_0824.
- H2O + NAD => Nicotinamide ribonucleotide + AMP + 2 H+ in the cytosol. NAD diphosphatase (EC 3.6.1.22, 3.6.1.9), encoded by pcag:NCTC12856_02066 or poc:NCTC13071_01717.
- ATP + Nicotinamide ribonucleotide <=> NAD + PPi in the cytosol. Atp:Nicotinamide-Nucleotide Adenylyltransferase, Nucleus (EC 2.7.7.1, 2.7.7.18), encoded by lpw:LpgJCM5343_14010 or gdj:Gdia_1083 or clt:CM240_1495 or smf:Smon_0517.
- ATP + N-Ribosylnicotinamide <=> ADP + H+ + Nicotinamide ribonucleotide in the cytosol. ATP:N-ribosylnicotinamide 5'-phosphotransferase (EC 2.7.1.22), encoded by smf:Smon_0517.
- H2O + Nicotinamide ribonucleotide <=> Phosphate + N-Ribosylnicotinamide in the cytosol. Nicotinamide ribonucleotide phosphohydrolase (EC 3.1.3.5), encoded by bih:BIP78_1623.
- N-Ribosylnicotinamide + H2O => beta-D-Ribofuranose + H+ + Nicotinamide in the cytosol. N-ribosylnicotinamide ribohydrolase (EC 3.2.2.-, 3.2.2.1), encoded by lga:LGAS_0558 or ljh:LJP_1095.
- Nicotinamide + H2O <=> Niacin + NH3 in the cytosol. Nicotinamidase (EC 3.5.1.19, 3.5.1.4), encoded by tep:TepRe1_1603.
- PPi + Nicotinate ribonucleotide <=> PRPP + Niacin in the cytosol. Nicotinate Phosphoribosyltransferase (EC 2.4.2.11), encoded by aaxa:NCTC10138_01451 or lga:LGAS_1528.
- H+ + PRPP + Quinolinate => CO2 + PPi + Nicotinate ribonucleotide in the cytosol. Nicotinate Mononucleotide Pyrophosphorylase (Carboxylating) (EC 2.4.2.19), no gene assigned.
- Deamido-NAD + H2O <=> AMP + 2 H+ + Nicotinate ribonucleotide in the cytosol. Deamino-NAD+ nucleotidohydrolase (EC 3.6.1.22, 3.6.1.9), encoded by pcag:NCTC12856_02066 or poc:NCTC13071_01717.
- ATP + Nicotinate ribonucleotide => PPi + Deamido-NAD in the cytosol. Atp:Nicotinamide-Nucleotide Adenylyltransferase, Nucleus (EC 2.7.7.1, 2.7.7.18), encoded by lpw:LpgJCM5343_14010 or gdj:Gdia_1083 or clt:CM240_1495 or smf:Smon_0517.
- ATP + NH3 + Deamido-NAD => NAD + PPi + AMP + 2 H+ in the cytosol. Nad(+) Synthetase (EC 6.3.1.5, 6.3.5.1), encoded by ljh:LJP_1482c.
- H2O + Nicotinate ribonucleotide => Nicotinate D-ribonucleoside + Phosphate in the cytosol. Nicotinate D-ribonucleotide phosphohydrolase (EC 3.1.3.5), encoded by bih:BIP78_1623.